Mergem of model_cgriseus translated to metanetx (mergem v1.1.0) (natJimenez/eukaryo_methods): Vitamin B6 metabolism
Organism: an organism or community that the file does not name
22 reactions and 13 genes.
The model file names no subsystems; reactions are grouped by the subsystem or pathway that their identifiers have in BiGG, VMH, KEGG or MetaCyc, so a group may be only a fragment of its pathway.

1. Pyridoxine + Orthophosphate <=> Pyridoxine phosphate + H2O, EC 3.1.3.74
   Pyridoxine + Orthophosphate ⇌ Pyridoxine phosphate + H2O  (cytoplasmic)
   Genes: EGW01767_1

2. ATP + Pyridoxine <=> ADP + Pyridoxine phosphate, EC 2.7.1.35
   Pyridoxine + ATP ⇌ ADP + Pyridoxine phosphate  (cytoplasmic)
   Genes: EGW09151_1 or EGW13783_1

3. Pyridoxine phosphate + Oxygen <=> Hydrogen peroxide + Pyridoxal phosphate
   Oxygen + Pyridoxine phosphate ⇌ Hydrogen peroxide + Pyridoxal phosphate  (cytoplasmic)

4. Pyridoxamine phosphate + H2O + Oxygen <=> Pyridoxal phosphate + Ammonia + Hydrogen peroxide
   Pyridoxamine phosphate + Oxygen + H2O ⇌ Ammonia + Hydrogen peroxide + Pyridoxal phosphate  (cytoplasmic)

5. ATP + Pyridoxal <=> ADP + Pyridoxal phosphate, EC 2.7.1.35
   Pyridoxal + ATP ⇌ ADP + Pyridoxal phosphate  (cytoplasmic)
   Genes: EGW09151_1 or EGW13783_1

6. Pyridoxal phosphate + H2O <=> Pyridoxal + Orthophosphate, EC 3.1.3.74
   Pyridoxal phosphate + H2O ⇌ Pyridoxal + Orthophosphate  (cytoplasmic)
   Genes: EGW01767_1

7. Pyridoxamine + H2O + Oxygen <=> Pyridoxal + Ammonia + Hydrogen peroxide
   Oxygen + Pyridoxamine + H2O ⇌ Ammonia + Pyridoxal + Hydrogen peroxide  (cytoplasmic)

8. Pyridoxal + Oxygen + H2O <=> 4-Pyridoxate + Hydrogen peroxide, EC 1.2.3.1, 1.2.3.8
   Oxygen + Pyridoxal + H2O ⇌ Hydrogen peroxide + 4-Pyridoxate  (cytoplasmic)
   Genes: EGV99451_1 or EGW11977_1 or EGV92176_1 or EGW11978_1 or EGW09293_1 or EGV99450_1

9. Pyridoxine + Oxygen <=> Pyridoxal + Hydrogen peroxide, EC 1.1.3.12
   Pyridoxine + Oxygen ⇌ Pyridoxal + Hydrogen peroxide  (cytoplasmic)

10. O-Phospho-4-hydroxy-L-threonine + H2O <=> 4-Hydroxy-L-threonine + Orthophosphate, EC 4.2.3.1
   O-Phospho-4-hydroxy-L-threonine + H2O ⇌ 4-Hydroxy-L-threonine + Orthophosphate  (cytoplasmic)
   Genes: EGW03661_1 or EGW14196_1

11. ATP + Pyridoxamine <=> ADP + Pyridoxamine phosphate, EC 2.7.1.35
   Pyridoxamine + ATP ⇌ Pyridoxamine phosphate + ADP  (cytoplasmic)
   Genes: EGW13783_1 or EGW09151_1

12. Pyridoxamine + Orthophosphate <=> Pyridoxamine phosphate + H2O, EC 3.1.3.74
   Pyridoxamine + Orthophosphate ⇌ Pyridoxamine phosphate + H2O  (cytoplasmic)
   Genes: EGW01767_1

13. 2-Amino-3-oxo-4-phosphonooxybutyrate <=> 3-Amino-2-oxopropyl phosphate + CO2, EC 1.1.1.262
   2-Amino-3-oxo-4-phosphonooxybutyrate ⇌ CO2 + 3-Amino-2-oxopropyl phosphate  (cytoplasmic)

14. ATP + Pyridoxal <=> ADP + Pyridoxal phosphate, EC 2.7.1.35
   Pyridoxal + ATP ⇌ Pyridoxal phosphate + ADP  (nuclear)
   Genes: EGW13783_1 or EGW09151_1

15. Pyridoxamine + H2O + Oxygen <=> Pyridoxal + Ammonia + Hydrogen peroxide, EC 1.4.3.5
   Pyridoxamine + H2O + Oxygen ⇌ Hydrogen peroxide + Pyridoxal + Ammonia  (mitochondria)
   Genes: EGW05259_1

16. Pyridoxine + Oxygen <=> Pyridoxal + Hydrogen peroxide, EC 1.4.3.5
   Oxygen + Pyridoxine ⇌ Hydrogen peroxide + Pyridoxal  (mitochondria)
   Genes: EGW05259_1

17. Pyridoxamine phosphate + H2O + Oxygen <=> Pyridoxal phosphate + Ammonia + Hydrogen peroxide, EC 1.4.3.5
   H2O + Oxygen + Pyridoxamine phosphate ⇌ Hydrogen peroxide + Pyridoxal phosphate + Ammonia  (mitochondria)
   Genes: EGW05259_1

18. Pyridoxine phosphate + Oxygen <=> Hydrogen peroxide + Pyridoxal phosphate, EC 1.4.3.5
   Pyridoxine phosphate + Oxygen ⇌ Hydrogen peroxide + Pyridoxal phosphate  (mitochondria)
   Genes: EGW05259_1

19. O-Phospho-4-hydroxy-L-threonine + H2O <=> 4-Hydroxy-L-threonine + Orthophosphate, EC 4.2.3.1
   H2O + O-Phospho-4-hydroxy-L-threonine ⇌ 4-Hydroxy-L-threonine + Orthophosphate  (mitochondria)
   Genes: EGW14196_1 or EGW03661_1

20. ATP + Pyridoxamine <=> ADP + Pyridoxamine phosphate, EC 2.7.1.35
   ATP + Pyridoxamine ⇌ Pyridoxamine phosphate + ADP  (nuclear)
   Genes: EGW09151_1 or EGW13783_1

21. O-Phospho-4-hydroxy-L-threonine + 2-Oxoglutarate <=> 2-Oxo-3-hydroxy-4-phosphobutanoate + L-Glutamate, EC 2.6.1.52
   O-Phospho-4-hydroxy-L-threonine + 2-Oxoglutarate ⇌ L-Glutamate + 2-Oxo-3-hydroxy-4-phosphobutanoate  (cytoplasmic)
   Genes: EGW07213_1

22. ATP + Pyridoxine <=> ADP + Pyridoxine phosphate, EC 2.7.1.35
   Pyridoxine + ATP ⇌ ADP + Pyridoxine phosphate  (nuclear)
   Genes: EGW13783_1 or EGW09151_1